blankName (JBiaggi/GECKO): Nicotinate and nicotinamide metabolism
Organism: Yarrowia lipolytica CLIB122
19 reactions and 15 genes.

1. NAD kinase (765)
   NAD + ATP => H+_p+1 + NADP(+) + ADP  (cytoplasm)
   Genes: YALI0E23991g or YALI0E27874g

2. NAPRtase (774)
   H+_p+1 + PRPP + nicotinate => diphosphate + nicotinate D-ribonucleotide  (cytoplasm)
   Genes: YALI0B00220g

3. nicotinate-nucleotide adenylyltransferase (785)
   H+_p+1 + ATP + nicotinate D-ribonucleotide => diphosphate + deamido-NAD(+)  (cytoplasm)
   Genes: YALI0E25652g

4. NAD synthase (768)
   H2O + L-glutamine + ATP + deamido-NAD(+) => H+_p+1 + L-glutamate + AMP + NAD + diphosphate  (cytoplasm)
   Genes: YALI0A20108g

5. nicotinamide-nucleotide adenylyltransferase (783)
   H+_p+1 + ATP + NMN => NAD + diphosphate  (cytoplasm)
   Genes: YALI0E25652g

6. nicotinate-nucleotide diphosphorylase (carboxylating) (786)
   2 H+_p+1 + PRPP + quinolinate => CO2 + diphosphate + nicotinate D-ribonucleotide  (cytoplasm)
   Genes: YALI0E07073g

7. nucleotidase (nicotinate D-ribonucleotide) (iYL0446)
   H2O + nicotinate D-ribonucleotide => phosphate + nicotinate D-ribonucleoside  (cytoplasm)
   Genes: YALI0A08217g or YALI0C19866g

8. purine-nucleoside phosphorylase (nicotinate) (iYL0443)
   phosphate + nicotinate D-ribonucleoside <=> H+_p+1 + nicotinate + alpha-D-ribose 1-phosphate  (cytoplasm)

9. nicotinate riboside kinase (iYL0448)
   ATP + nicotinate D-ribonucleoside => H+_p+1 + ADP + nicotinate D-ribonucleotide  (cytoplasm)
   Genes: YALI0A08217g or YALI0C19866g

10. NAD kinase (766)
   NAD + ATP => H+_p+1 + NADP(+) + ADP  (mitochondrion)
   Genes: YALI0E23991g or YALI0E27874g or YALI0E17963g

11. NAPRtase (775)
   H+_p+1 + nicotinate + PRPP => diphosphate + nicotinic acid D-ribonucleotide  (mitochondrion)
   Genes: YALI0B00220g

12. nicotinate-nucleotide diphosphorylase (carboxylating) (787)
   2 H+_p+1 + PRPP + quinolinate => CO2 + diphosphate + nicotinic acid D-ribonucleotide  (mitochondrion)
   Genes: YALI0E07073g

13. NADH kinase (771)
   NADH + ATP => H+_p+1 + NADPH + ADP  (cytoplasm)
   Genes: YALI0E23991g or YALI0E27874g

14. NADH kinase mitochondrial (772)
   NADH + ATP => H+_p+1 + NADPH + ADP  (mitochondrion)
   Genes: YALI0E23991g or YALI0E27874g or YALI0E17963g

15. nicotinamidase (781)
   H2O + nicotinamide => ammonium + nicotinate  (cytoplasm)
   Genes: YALI0A21153g

16. nicotinamide N-methyltransferase (782)
   S-adenosyl-L-methionine + nicotinamide => S-adenosyl-L-homocysteine + 1-methylnicotinamide  (cytoplasm)
   Genes: YALI0A09636g

17. purine-nucleoside phosphorylase (943)
   phosphate + nicotinamide ribose => H+_p+1 + nicotinamide + alpha-D-ribose 1-phosphate  (cytoplasm)
   Genes: YALI0F03597g and YALI0F30129g and YALI0B13420g

18. ribosylnicotinamide kinase (983)
   ATP + nicotinamide ribose => H+_p+1 + ADP + NMN  (cytoplasm)
   Genes: YALI0B14729g

19. nucleotidase (NMN) (iYL0444)
   H2O + NMN => phosphate + nicotinamide ribose  (cytoplasm)
   Genes: YALI0F30129g